folate transformations II in an organism or community that the file does not name
Subsystem of filtered-Reactions.tbl (DriesClose/Validation-PaRMMoSaHN), a genome-scale metabolic model of an organism or community that the file does not name. It holds 13 reactions and 5 genes.

1. 5,10-methylenetetrahydrofolate:NADP+ oxidoreductase, EC 1.5.1.5
   NADP + 5-10-Methylenetetrahydrofolate <=> NADPH + 5-10-Methenyltetrahydrofolate  (cytosol)
   Genes: MAHDIM_05015

2. 5,10-Methenyltetrahydrofolate 5-hydrolase(decyclizing), EC 3.5.4.9
   H2O + 5-10-Methenyltetrahydrofolate <=> H+ + 10-Formyltetrahydrofolate  (cytosol)
   Genes: MAHDIM_05015

3. 5,10-Methylenetetrahydrofolate:dUMP C-methyltransferase, EC 2.1.1.45
   5-10-Methylenetetrahydrofolate + dUMP => Dihydrofolate + dTMP  (cytosol)
   Genes: MAHDIM_08370

4. TMDSf, EC 2.1.1.45
   5-10-Methylenetetrahydrofolate + dUMP + FMNH2 <=> H+ + FMN + Tetrahydrofolate + dTMP  (cytosol)
   Genes: MAHDIM_08370

5. 5,6,7,8-Tetrahydrofolate:NAD+ oxidoreductase, EC 1.5.1.3, 1.5.1.4
   NAD + Tetrahydrofolate <=> H+ + NADH + Dihydrofolate  (cytosol)
   Genes: MAHDIM_06550

6. 5,6,7,8-Tetrahydrofolate:NADP+ oxidoreductase, EC 1.5.1.3, 1.5.1.4
   NADP + Tetrahydrofolate <=> H+ + NADPH + Dihydrofolate  (cytosol)
   Genes: MAHDIM_06550

7. Dihydrofolate:NAD+ oxidoreductase, EC 1.5.1.3, 1.5.1.4
   NAD + Dihydrofolate <=> H+ + NADH + Folate  (cytosol)
   Genes: MAHDIM_06550

8. Dihydrofolate:NADP+ oxidoreductase, EC 1.5.1.3, 1.5.1.4
   H+ + NADPH + Folate => NADP + Dihydrofolate  (cytosol)
   Genes: MAHDIM_06550

9. 5,6,7,8-tetrahydrofolate:NADP+ oxidoreductase, EC 1.5.1.3, 1.5.1.4
   2 H+ + 2 NADPH + Folate => 2 NADP + Tetrahydrofolate  (cytosol)
   Genes: MAHDIM_06550

10. Formate:tetrahydrofolate ligase (ADP-forming), EC 6.3.4.3
   ATP + Formate + Tetrahydrofolate => Phosphate + ADP + 10-Formyltetrahydrofolate  (cytosol)
   Genes: MAHDIM_05765

11. 5,10-Methylenetetrahydrofolate:glycine hydroxymethyltransferase, EC 2.1.2.1
   H2O + Glycine + 5-10-Methylenetetrahydrofolate <=> L-Serine + Tetrahydrofolate  (cytosol)
   Genes: MAHDIM_03505

12. 5,10-methylenetetrahydromethanopterin:glycine hydroxymethyltransferase, EC 2.1.2.1
   L-Serine + H4MPT => H2O + Glycine + 5,10-Methylenetetrahydromethanopterin  (cytosol)
   Genes: MAHDIM_03505

13. 5,6,7,8-Tetrahydrofolate:NAD+ oxidoreductase, EC 1.5.1.3, 1.5.1.4
   2 H+ + 2 NADH + Folate => 2 NAD + Tetrahydrofolate  (cytosol)
   Genes: MAHDIM_06550

Genes: MAHDIM_06550, MAHDIM_05765, MAHDIM_03505, MAHDIM_05015, MAHDIM_08370